One subsystem of Gut microbiome atlas model msp_0745, a genome-scale metabolic model of Lachnospiraceae bacterium UBA7096 (metagenomic species pangenome msp_0745): 6 reactions.
The model file names no subsystems; reactions are grouped by the subsystem or pathway that their identifiers have in BiGG, VMH, KEGG or MetaCyc, so a group may be only a fragment of its pathway.

1. rxn07679, EC 4.2.1.17, 4.2.1.74
   H2O + trans-2-Enoyl-OPC8-CoA -> 3-Hydroxy-OPC8-CoA  (cytosol)

2. rxn07680, EC 1.1.1.35, 1.1.1.211
   NADH + H+ + 3-Oxo-OPC8-CoA -> NAD + 3-Hydroxy-OPC8-CoA  (cytosol)

3. rxn07683, EC 4.2.1.17, 4.2.1.74
   H2O + trans-2-Enoyl-OPC6-CoA -> 3-Hydroxy-OPC6-CoA  (cytosol)

4. rxn07684, EC 1.1.1.35, 1.1.1.211
   NADH + H+ + 3-Oxo-OPC6-CoA -> NAD + 3-Hydroxy-OPC6-CoA  (cytosol)

5. rxn07687, EC 4.2.1.17, 4.2.1.74
   H2O + trans-2-Enoyl-OPC4-CoA -> 3-Hydroxy-OPC4-CoA  (cytosol)

6. rxn07688, EC 1.1.1.35, 1.1.1.211
   NADH + H+ + 3-Oxo-OPC4-CoA -> NAD + 3-Hydroxy-OPC4-CoA  (cytosol)

Subsystem: alpha-Linolenic acid metabolism